modelKMX_Insulin (edkerk/pcSecYeastSpecies): Reactions with no subsystem (part 12 of 115)
Organism: an organism or community that the file does not name
17127 reactions and 738 genes.

2144. r_KLMA_10157_peptide_translation
   673 ATP + 1346 H2O + 673 GTP + 34 Val-tRNA(Val) + 27 Ile-tRNA(Ile) + 22 Leu-tRNA(Leu) + 2 Trp-tRNA(Trp) + 5 Met-tRNA(Met) + 3 Cys-tRNA(Cys) + 13 His-tRNA(His) + 10 Tyr-tRNA(Tyr) + 19 Ala-tRNA(Ala) + 14 Asn-tRNA(Asn) + 17 Gln-tRNA(Gln) + 21 Gly-tRNA(Gly) + 25 Lys-tRNA(Lys) + 12 Phe-tRNA(Phe) + 10 Pro-tRNA(Pro) + 30 Ser-tRNA(Ser) + 22 Thr-tRNA(Thr) + 19 Asp-tRNA(Asp) + 7 s_0428 + 24 s_0748 -> 1346 H+ + 673 ADP + 1346 phosphate + 673 GDP + 34 tRNA(Val), cytoplasmic + 27 tRNA(Ile), cytoplasmic + 22 tRNA(Leu), cytoplasmic + 2 tRNA(Trp), cytoplasmic + 5 tRNA(Met), cytoplasmic + 3 tRNA(Cys), cytoplasmic + 13 tRNA(His), cytoplasmic + 10 tRNA(Tyr), cytoplasmic + 19 tRNA(Ala), cytoplasmic + 14 tRNA(Asn), cytoplasmic + 17 tRNA(Gln), cytoplasmic + 21 tRNA(Gly), cytoplasmic + 25 tRNA(Lys), cytoplasmic + 12 tRNA(Phe), cytoplasmic + 10 tRNA(Pro), cytoplasmic + 30 tRNA(Ser), cytoplasmic + 22 tRNA(Thr), cytoplasmic + 19 tRNA(Asp), cytoplasmic + KLMA 10157 peptide + 7 s_1583 + 24 s_1591  (cytoplasm)

2145. KLMA_10157 folding into c (KLMA_10157_folding_c)
   KLMA 10157 peptide -> KLMA 10157 folding  (cytoplasm)

2146. r_0058_fwd_complex_formation
   KLMA 10157 folding -> r 0058 fwd complex  (cytoplasm)

2147. r_0058_rvs_complex_formation
   KLMA 10157 folding -> r 0058 rvs complex  (cytoplasm)

2148. r_0069_complex_formation
   KLMA 10157 folding -> r 0069 complex  (cytoplasm)

2149. KLMA_10157 Misfolding (KLMA_10157_misfold_c)
   KLMA 10157 folding -> KLMA 10157 misfolding  (cytoplasm)

2150. KLMA_10157 Misfolding (KLMA_10157_degradation_misfolding_c)
   KLMA 10157 misfolding -> KLMA 10157 subunit  (cytoplasm)

2151. r_KLMA_10157_subunit_degradation
   435 ATP + 435 H2O + KLMA 10157 subunit -> 435 H+ + 435 ADP + 435 phosphate + 21 L-glycine + 30 L-serine + 24 L-glutamate + 17 L-glutamine + 19 L-aspartate + 19 L-alanine + 14 L-asparagine + 7 L-arginine + 22 L-threonine + 3 L-cysteine + 2 L-tryptophan + 5 L-methionine + 22 L-leucine + 34 L-valine + 27 L-isoleucine + 25 L-lysine + 10 L-proline + 13 L-histidine + 12 L-phenylalanine + 10 L-tyrosine  (cytoplasm)

2152. L-Serine hydro-lyase (adding homocysteine) (r_1186)
   L-serine + selenohomocysteine -> H2O + L-selenocystathionine  (cytoplasm)
   Genes: KLMA_20288

2153. Selenocystathionine L-homocysteine-lyase (deaminating) (r_0851)
   H2O + L-selenocystathionine -> pyruvate + ammonium + selenohomocysteine  (cytoplasm)
   Genes: KLMA_30325

2154. 5-methyltetrahydropteroyltri-L-glutamate:L-selenohomocysteine Se-methyltransferase (r_0852)
   5-methyltetrahydropteroyltri-L-glutamic acid + selenohomocysteine -> tetrahydropteroyltri-L-glutamic acid + L-selenomethionine  (cytoplasm)
   Genes: KLMA_80348

2155. Selenomethionine methanethiol-lyase (deaminating) (r_0849_1)
   H2O + L-selenomethionine -> ammonium + 2-oxobutanoate + methaneselenol  (cytoplasm)
   Genes: KLMA_20354

2156. Selenomethionine methanethiol-lyase (deaminating) (r_0849_2)
   H2O + L-selenomethionine -> ammonium + 2-oxobutanoate + methaneselenol  (cytoplasm)
   Genes: KLMA_80406

2157. L-tyrosine:2-oxoglutarate aminotransferase (r_1040_3_fwd)
   2-oxoglutarate + L-tyrosine -> L-glutamate + 3-(4-hydroxyphenyl)pyruvate  (cytoplasm)
   Genes: KLMA_20259

2158. L-tyrosine:2-oxoglutarate aminotransferase (r_1040_4_fwd)
   2-oxoglutarate + L-tyrosine -> L-glutamate + 3-(4-hydroxyphenyl)pyruvate  (cytoplasm)
   Genes: KLMA_50151

2159. L-Tyrosine:tRNA(Tyr) ligase (AMP-forming) (r_1101_2)
   ATP + L-tyrosine + tRNA(Tyr), cytoplasmic -> AMP + diphosphate + Tyr-tRNA(Tyr)  (cytoplasm)
   Genes: KLMA_30211

2160. r_KLMA_10159_peptide_translation
   709 ATP + 1418 H2O + 709 GTP + 34 Val-tRNA(Val) + 24 Ile-tRNA(Ile) + 36 Leu-tRNA(Leu) + 8 Trp-tRNA(Trp) + 9 Met-tRNA(Met) + 5 Cys-tRNA(Cys) + 9 His-tRNA(His) + 22 Tyr-tRNA(Tyr) + 24 Ala-tRNA(Ala) + 13 Asn-tRNA(Asn) + 11 Gln-tRNA(Gln) + 20 Gly-tRNA(Gly) + 22 Lys-tRNA(Lys) + 25 Phe-tRNA(Phe) + 16 Pro-tRNA(Pro) + 17 Ser-tRNA(Ser) + 28 Thr-tRNA(Thr) + 8 Asp-tRNA(Asp) + 12 s_0428 + 11 s_0748 -> 1418 H+ + 709 ADP + 1418 phosphate + 709 GDP + 34 tRNA(Val), cytoplasmic + 24 tRNA(Ile), cytoplasmic + 36 tRNA(Leu), cytoplasmic + 8 tRNA(Trp), cytoplasmic + 9 tRNA(Met), cytoplasmic + 5 tRNA(Cys), cytoplasmic + 9 tRNA(His), cytoplasmic + 22 tRNA(Tyr), cytoplasmic + 24 tRNA(Ala), cytoplasmic + 13 tRNA(Asn), cytoplasmic + 11 tRNA(Gln), cytoplasmic + 20 tRNA(Gly), cytoplasmic + 22 tRNA(Lys), cytoplasmic + 25 tRNA(Phe), cytoplasmic + 16 tRNA(Pro), cytoplasmic + 17 tRNA(Ser), cytoplasmic + 28 tRNA(Thr), cytoplasmic + 8 tRNA(Asp), cytoplasmic + KLMA 10159 peptide + 12 s_1583 + 11 s_1591  (cytoplasm)

2161. KLMA_10159_Post_translation_PSTA_sec_RAC_complex
   KLMA 10159 peptide -> KLMA 10159 translocate 1  (cytoplasm)

2162. KLMA_10159_Post_translation_PSTA_sec_Ssa1_Ydj1_Snl1_complex
   ATP + H2O + KLMA 10159 translocate 1 -> H+ + ADP + phosphate + KLMA 10159 translocate 2  (cytoplasm)

2163. KLMA_10159_Post_translation_PSTA_sec_SEC61SEC63C_complex
   KLMA 10159 translocate 2 -> KLMA 10159 translocate 3  (cytoplasm)

2164. L-Valine:tRNAVal ligase (AMP-forming) (r_0694)
   ATP + L-valine + tRNA(Val), cytoplasmic -> AMP + diphosphate + Val-tRNA(Val)  (cytoplasm)
   Genes: KLMA_50431

2165. r_KLMA_10163_peptide_translation
   657 ATP + 1314 H2O + 657 GTP + 16 Val-tRNA(Val) + 29 Ile-tRNA(Ile) + 29 Leu-tRNA(Leu) + 7 Trp-tRNA(Trp) + 9 Met-tRNA(Met) + 3 Cys-tRNA(Cys) + 12 His-tRNA(His) + 10 Tyr-tRNA(Tyr) + 16 Ala-tRNA(Ala) + 18 Asn-tRNA(Asn) + 12 Gln-tRNA(Gln) + 15 Gly-tRNA(Gly) + 29 Lys-tRNA(Lys) + 15 Phe-tRNA(Phe) + 15 Pro-tRNA(Pro) + 26 Ser-tRNA(Ser) + 17 Thr-tRNA(Thr) + 18 Asp-tRNA(Asp) + 10 s_0428 + 22 s_0748 -> 1314 H+ + 657 ADP + 1314 phosphate + 657 GDP + 16 tRNA(Val), cytoplasmic + 29 tRNA(Ile), cytoplasmic + 29 tRNA(Leu), cytoplasmic + 7 tRNA(Trp), cytoplasmic + 9 tRNA(Met), cytoplasmic + 3 tRNA(Cys), cytoplasmic + 12 tRNA(His), cytoplasmic + 10 tRNA(Tyr), cytoplasmic + 16 tRNA(Ala), cytoplasmic + 18 tRNA(Asn), cytoplasmic + 12 tRNA(Gln), cytoplasmic + 15 tRNA(Gly), cytoplasmic + 29 tRNA(Lys), cytoplasmic + 15 tRNA(Phe), cytoplasmic + 15 tRNA(Pro), cytoplasmic + 26 tRNA(Ser), cytoplasmic + 17 tRNA(Thr), cytoplasmic + 18 tRNA(Asp), cytoplasmic + KLMA 10163 peptide + 10 s_1583 + 22 s_1591  (cytoplasm)

2166. r_KLMA_10169_peptide_translation
   615 ATP + 1230 H2O + 615 GTP + 24 Val-tRNA(Val) + 30 Ile-tRNA(Ile) + 38 Leu-tRNA(Leu) + 5 Trp-tRNA(Trp) + 8 Met-tRNA(Met) + 4 Cys-tRNA(Cys) + 7 His-tRNA(His) + 13 Tyr-tRNA(Tyr) + 14 Ala-tRNA(Ala) + 16 Asn-tRNA(Asn) + 13 Gln-tRNA(Gln) + 17 Gly-tRNA(Gly) + 8 Lys-tRNA(Lys) + 21 Phe-tRNA(Phe) + 14 Pro-tRNA(Pro) + 33 Ser-tRNA(Ser) + 11 Thr-tRNA(Thr) + 12 Asp-tRNA(Asp) + 9 s_0428 + 10 s_0748 -> 1230 H+ + 615 ADP + 1230 phosphate + 615 GDP + 24 tRNA(Val), cytoplasmic + 30 tRNA(Ile), cytoplasmic + 38 tRNA(Leu), cytoplasmic + 5 tRNA(Trp), cytoplasmic + 8 tRNA(Met), cytoplasmic + 4 tRNA(Cys), cytoplasmic + 7 tRNA(His), cytoplasmic + 13 tRNA(Tyr), cytoplasmic + 14 tRNA(Ala), cytoplasmic + 16 tRNA(Asn), cytoplasmic + 13 tRNA(Gln), cytoplasmic + 17 tRNA(Gly), cytoplasmic + 8 tRNA(Lys), cytoplasmic + 21 tRNA(Phe), cytoplasmic + 14 tRNA(Pro), cytoplasmic + 33 tRNA(Ser), cytoplasmic + 11 tRNA(Thr), cytoplasmic + 12 tRNA(Asp), cytoplasmic + KLMA 10169 peptide + 9 s_1583 + 10 s_1591  (cytoplasm)

2167. KLMA_10169 signal peptide recognition (KLMA_10169_co_translation_TC_sec_SRPC_complex)
   KLMA 10169 peptide -> KLMA 10169 translocate 1  (cytoplasm)

2168. KLMA_10169 signal peptide recognition (KLMA_10169_co_translation_TC_sec_SRC_complex)
   KLMA 10169 translocate 1 -> KLMA 10169 translocate 2  (cytoplasm)

2169. Biding of KLMA_10169-SRPC-SRC to the translocator SEC61C SRCPC and SRC dissociation (KLMA_10169_co_translation_TC_sec_SEC61C_complex)
   2 H2O + 2 GTP + KLMA 10169 translocate 2 -> H+ + 2 phosphate + 2 GDP + KLMA 10169 translocate 3  (cytoplasm)

2170. Biding of KLMA_10169-SRPC-SRC to the translocator SEC61C alternative SRCPC and SRC dissociation (KLMA_10169_co_translation_TC_sec_SSH1C_complex)
   2 H2O + 2 GTP + KLMA 10169 translocate 2 -> H+ + 2 phosphate + 2 GDP + KLMA 10169 translocate 3  (cytoplasm)

2171. r_KLMA_10176_peptide_translation
   989 ATP + 1978 H2O + 989 GTP + 30 Val-tRNA(Val) + 40 Ile-tRNA(Ile) + 39 Leu-tRNA(Leu) + 2 Trp-tRNA(Trp) + 11 Met-tRNA(Met) + 6 Cys-tRNA(Cys) + 15 His-tRNA(His) + 12 Tyr-tRNA(Tyr) + 35 Ala-tRNA(Ala) + 19 Asn-tRNA(Asn) + 34 Gln-tRNA(Gln) + 29 Gly-tRNA(Gly) + 34 Lys-tRNA(Lys) + 13 Phe-tRNA(Phe) + 29 Pro-tRNA(Pro) + 43 Ser-tRNA(Ser) + 25 Thr-tRNA(Thr) + 31 Asp-tRNA(Asp) + 19 s_0428 + 28 s_0748 -> 1978 H+ + 989 ADP + 1978 phosphate + 989 GDP + 30 tRNA(Val), cytoplasmic + 40 tRNA(Ile), cytoplasmic + 39 tRNA(Leu), cytoplasmic + 2 tRNA(Trp), cytoplasmic + 11 tRNA(Met), cytoplasmic + 6 tRNA(Cys), cytoplasmic + 15 tRNA(His), cytoplasmic + 12 tRNA(Tyr), cytoplasmic + 35 tRNA(Ala), cytoplasmic + 19 tRNA(Asn), cytoplasmic + 34 tRNA(Gln), cytoplasmic + 29 tRNA(Gly), cytoplasmic + 34 tRNA(Lys), cytoplasmic + 13 tRNA(Phe), cytoplasmic + 29 tRNA(Pro), cytoplasmic + 43 tRNA(Ser), cytoplasmic + 25 tRNA(Thr), cytoplasmic + 31 tRNA(Asp), cytoplasmic + KLMA 10176 peptide + 19 s_1583 + 28 s_1591  (cytoplasm)

2172. KLMA_10176 folding into c (KLMA_10176_folding_c)
   KLMA 10176 peptide -> KLMA 10176 folding  (cytoplasm)

2173. r_0057_4_complex_formation
   KLMA 10176 folding -> r 0057 4 complex  (cytoplasm)

2174. KLMA_10176 Misfolding (KLMA_10176_misfold_c)
   KLMA 10176 folding -> KLMA 10176 misfolding  (cytoplasm)

2175. KLMA_10176 Misfolding (KLMA_10176_degradation_misfolding_c)
   KLMA 10176 misfolding -> KLMA 10176 subunit  (cytoplasm)

2176. r_KLMA_10176_subunit_degradation
   640 ATP + 640 H2O + KLMA 10176 subunit -> 640 H+ + 640 ADP + 640 phosphate + 29 L-glycine + 43 L-serine + 28 L-glutamate + 34 L-glutamine + 31 L-aspartate + 35 L-alanine + 19 L-asparagine + 19 L-arginine + 25 L-threonine + 6 L-cysteine + 2 L-tryptophan + 11 L-methionine + 39 L-leucine + 30 L-valine + 40 L-isoleucine + 34 L-lysine + 29 L-proline + 15 L-histidine + 13 L-phenylalanine + 12 L-tyrosine  (cytoplasm)

2177. r_KLMA_10179_peptide_translation
   779 ATP + 1558 H2O + 779 GTP + 31 Val-tRNA(Val) + 30 Ile-tRNA(Ile) + 31 Leu-tRNA(Leu) + 5 Trp-tRNA(Trp) + 8 Met-tRNA(Met) + 9 Cys-tRNA(Cys) + 9 His-tRNA(His) + 10 Tyr-tRNA(Tyr) + 35 Ala-tRNA(Ala) + 21 Asn-tRNA(Asn) + 11 Gln-tRNA(Gln) + 30 Gly-tRNA(Gly) + 31 Lys-tRNA(Lys) + 14 Phe-tRNA(Phe) + 16 Pro-tRNA(Pro) + 21 Ser-tRNA(Ser) + 19 Thr-tRNA(Thr) + 17 Asp-tRNA(Asp) + 11 s_0428 + 30 s_0748 -> 1558 H+ + 779 ADP + 1558 phosphate + 779 GDP + 31 tRNA(Val), cytoplasmic + 30 tRNA(Ile), cytoplasmic + 31 tRNA(Leu), cytoplasmic + 5 tRNA(Trp), cytoplasmic + 8 tRNA(Met), cytoplasmic + 9 tRNA(Cys), cytoplasmic + 9 tRNA(His), cytoplasmic + 10 tRNA(Tyr), cytoplasmic + 35 tRNA(Ala), cytoplasmic + 21 tRNA(Asn), cytoplasmic + 11 tRNA(Gln), cytoplasmic + 30 tRNA(Gly), cytoplasmic + 31 tRNA(Lys), cytoplasmic + 14 tRNA(Phe), cytoplasmic + 16 tRNA(Pro), cytoplasmic + 21 tRNA(Ser), cytoplasmic + 19 tRNA(Thr), cytoplasmic + 17 tRNA(Asp), cytoplasmic + KLMA 10179 peptide + 11 s_1583 + 30 s_1591  (cytoplasm)

2178. KLMA_10179 folding into c (KLMA_10179_folding_c)
   KLMA 10179 peptide -> KLMA 10179 folding  (cytoplasm)

2179. r_0355_complex_formation
   KLMA 10179 folding -> r 0355 complex  (cytoplasm)

2180. KLMA_10179 Misfolding (KLMA_10179_misfold_c)
   KLMA 10179 folding -> KLMA 10179 misfolding  (cytoplasm)

2181. KLMA_10179 Misfolding (KLMA_10179_degradation_misfolding_c)
   KLMA 10179 misfolding -> KLMA 10179 subunit  (cytoplasm)

2182. r_KLMA_10179_subunit_degradation
   504 ATP + 504 H2O + KLMA 10179 subunit -> 504 H+ + 504 ADP + 504 phosphate + 30 L-glycine + 21 L-serine + 30 L-glutamate + 11 L-glutamine + 17 L-aspartate + 35 L-alanine + 21 L-asparagine + 11 L-arginine + 19 L-threonine + 9 L-cysteine + 5 L-tryptophan + 8 L-methionine + 31 L-leucine + 31 L-valine + 30 L-isoleucine + 31 L-lysine + 16 L-proline + 9 L-histidine + 14 L-phenylalanine + 10 L-tyrosine  (cytoplasm)

2183. r_KLMA_10180_peptide_translation
   843 ATP + 1686 H2O + 843 GTP + 34 Val-tRNA(Val) + 21 Ile-tRNA(Ile) + 41 Leu-tRNA(Leu) + 4 Trp-tRNA(Trp) + 7 Met-tRNA(Met) + 6 Cys-tRNA(Cys) + 4 His-tRNA(His) + 18 Tyr-tRNA(Tyr) + 38 Ala-tRNA(Ala) + 15 Asn-tRNA(Asn) + 17 Gln-tRNA(Gln) + 28 Gly-tRNA(Gly) + 28 Lys-tRNA(Lys) + 17 Phe-tRNA(Phe) + 20 Pro-tRNA(Pro) + 20 Ser-tRNA(Ser) + 26 Thr-tRNA(Thr) + 29 Asp-tRNA(Asp) + 19 s_0428 + 29 s_0748 -> 1686 H+ + 843 ADP + 1686 phosphate + 843 GDP + 34 tRNA(Val), cytoplasmic + 21 tRNA(Ile), cytoplasmic + 41 tRNA(Leu), cytoplasmic + 4 tRNA(Trp), cytoplasmic + 7 tRNA(Met), cytoplasmic + 6 tRNA(Cys), cytoplasmic + 4 tRNA(His), cytoplasmic + 18 tRNA(Tyr), cytoplasmic + 38 tRNA(Ala), cytoplasmic + 15 tRNA(Asn), cytoplasmic + 17 tRNA(Gln), cytoplasmic + 28 tRNA(Gly), cytoplasmic + 28 tRNA(Lys), cytoplasmic + 17 tRNA(Phe), cytoplasmic + 20 tRNA(Pro), cytoplasmic + 20 tRNA(Ser), cytoplasmic + 26 tRNA(Thr), cytoplasmic + 29 tRNA(Asp), cytoplasmic + KLMA 10180 peptide + 19 s_1583 + 29 s_1591  (cytoplasm)

2184. KLMA_10180 folding into c (KLMA_10180_folding_c)
   KLMA 10180 peptide -> KLMA 10180 folding  (cytoplasm)

2185. r_0606_complex_formation
   KLMA 10180 folding -> r 0606 complex  (cytoplasm)

2186. KLMA_10180 Misfolding (KLMA_10180_misfold_c)
   KLMA 10180 folding -> KLMA 10180 misfolding  (cytoplasm)

2187. KLMA_10180 Misfolding (KLMA_10180_degradation_misfolding_c)
   KLMA 10180 misfolding -> KLMA 10180 subunit  (cytoplasm)

2188. r_KLMA_10180_subunit_degradation
   546 ATP + 546 H2O + KLMA 10180 subunit -> 546 H+ + 546 ADP + 546 phosphate + 28 L-glycine + 20 L-serine + 29 L-glutamate + 17 L-glutamine + 29 L-aspartate + 38 L-alanine + 15 L-asparagine + 19 L-arginine + 26 L-threonine + 6 L-cysteine + 4 L-tryptophan + 7 L-methionine + 41 L-leucine + 34 L-valine + 21 L-isoleucine + 28 L-lysine + 20 L-proline + 4 L-histidine + 17 L-phenylalanine + 18 L-tyrosine  (cytoplasm)

2189. r_KLMA_10182_peptide_translation
   577 ATP + 1154 H2O + 577 GTP + 21 Val-tRNA(Val) + 14 Ile-tRNA(Ile) + 29 Leu-tRNA(Leu) + 3 Trp-tRNA(Trp) + 7 Met-tRNA(Met) + Cys-tRNA(Cys) + 10 His-tRNA(His) + 12 Tyr-tRNA(Tyr) + 8 Ala-tRNA(Ala) + 14 Asn-tRNA(Asn) + 11 Gln-tRNA(Gln) + 22 Gly-tRNA(Gly) + 27 Lys-tRNA(Lys) + 10 Phe-tRNA(Phe) + 14 Pro-tRNA(Pro) + 15 Ser-tRNA(Ser) + 7 Thr-tRNA(Thr) + 17 Asp-tRNA(Asp) + 14 s_0428 + 32 s_0748 -> 1154 H+ + 577 ADP + 1154 phosphate + 577 GDP + 21 tRNA(Val), cytoplasmic + 14 tRNA(Ile), cytoplasmic + 29 tRNA(Leu), cytoplasmic + 3 tRNA(Trp), cytoplasmic + 7 tRNA(Met), cytoplasmic + tRNA(Cys), cytoplasmic + 10 tRNA(His), cytoplasmic + 12 tRNA(Tyr), cytoplasmic + 8 tRNA(Ala), cytoplasmic + 14 tRNA(Asn), cytoplasmic + 11 tRNA(Gln), cytoplasmic + 22 tRNA(Gly), cytoplasmic + 27 tRNA(Lys), cytoplasmic + 10 tRNA(Phe), cytoplasmic + 14 tRNA(Pro), cytoplasmic + 15 tRNA(Ser), cytoplasmic + 7 tRNA(Thr), cytoplasmic + 17 tRNA(Asp), cytoplasmic + KLMA 10182 peptide + 14 s_1583 + 32 s_1591  (cytoplasm)

2190. KLMA_10182 folding into c (KLMA_10182_folding_c)
   KLMA 10182 peptide -> KLMA 10182 folding  (cytoplasm)

2191. r_0024_3_fwd_complex_formation
   KLMA 10182 folding -> r 0024 3 fwd complex  (cytoplasm)

2192. r_0024_3_rvs_complex_formation
   KLMA 10182 folding -> r 0024 3 rvs complex  (cytoplasm)

2193. KLMA_10182 Misfolding (KLMA_10182_misfold_c)
   KLMA 10182 folding -> KLMA 10182 misfolding  (cytoplasm)

2194. KLMA_10182 Misfolding (KLMA_10182_degradation_misfolding_c)
   KLMA 10182 misfolding -> KLMA 10182 subunit  (cytoplasm)

2195. r_KLMA_10182_subunit_degradation
   373 ATP + 373 H2O + KLMA 10182 subunit -> 373 H+ + 373 ADP + 373 phosphate + 22 L-glycine + 15 L-serine + 32 L-glutamate + 11 L-glutamine + 17 L-aspartate + 8 L-alanine + 14 L-asparagine + 14 L-arginine + 7 L-threonine + L-cysteine + 3 L-tryptophan + 7 L-methionine + 29 L-leucine + 21 L-valine + 14 L-isoleucine + 27 L-lysine + 14 L-proline + 10 L-histidine + 10 L-phenylalanine + 12 L-tyrosine  (cytoplasm)

2196. r_KLMA_10186_peptide_translation
   1399 ATP + 2798 H2O + 1399 GTP + 41 Val-tRNA(Val) + 38 Ile-tRNA(Ile) + 60 Leu-tRNA(Leu) + 10 Trp-tRNA(Trp) + 21 Met-tRNA(Met) + 13 Cys-tRNA(Cys) + 13 His-tRNA(His) + 25 Tyr-tRNA(Tyr) + 31 Ala-tRNA(Ala) + 38 Asn-tRNA(Asn) + 38 Gln-tRNA(Gln) + 29 Gly-tRNA(Gly) + 36 Lys-tRNA(Lys) + 38 Phe-tRNA(Phe) + 33 Pro-tRNA(Pro) + 61 Ser-tRNA(Ser) + 49 Thr-tRNA(Thr) + 45 Asp-tRNA(Asp) + 39 s_0428 + 41 s_0748 -> 2798 H+ + 1399 ADP + 2798 phosphate + 1399 GDP + 41 tRNA(Val), cytoplasmic + 38 tRNA(Ile), cytoplasmic + 60 tRNA(Leu), cytoplasmic + 10 tRNA(Trp), cytoplasmic + 21 tRNA(Met), cytoplasmic + 13 tRNA(Cys), cytoplasmic + 13 tRNA(His), cytoplasmic + 25 tRNA(Tyr), cytoplasmic + 31 tRNA(Ala), cytoplasmic + 38 tRNA(Asn), cytoplasmic + 38 tRNA(Gln), cytoplasmic + 29 tRNA(Gly), cytoplasmic + 36 tRNA(Lys), cytoplasmic + 38 tRNA(Phe), cytoplasmic + 33 tRNA(Pro), cytoplasmic + 61 tRNA(Ser), cytoplasmic + 49 tRNA(Thr), cytoplasmic + 45 tRNA(Asp), cytoplasmic + KLMA 10186 peptide + 39 s_1583 + 41 s_1591  (cytoplasm)

2197. KLMA_10186 folding into c (KLMA_10186_folding_c)
   KLMA 10186 peptide -> KLMA 10186 folding  (cytoplasm)

2198. r_1138_2_complex_formation
   KLMA 10186 folding -> r 1138 2 complex  (cytoplasm)

2199. r_1139_2_complex_formation
   KLMA 10186 folding -> r 1139 2 complex  (cytoplasm)

2200. KLMA_10186 Misfolding (KLMA_10186_misfold_c)
   KLMA 10186 folding -> KLMA 10186 misfolding  (cytoplasm)

2201. KLMA_10186 Misfolding (KLMA_10186_degradation_misfolding_c)
   KLMA 10186 misfolding -> KLMA 10186 subunit  (cytoplasm)

2202. r_KLMA_10186_subunit_degradation
   907 ATP + 907 H2O + KLMA 10186 subunit -> 907 H+ + 907 ADP + 907 phosphate + 29 L-glycine + 61 L-serine + 41 L-glutamate + 38 L-glutamine + 45 L-aspartate + 31 L-alanine + 38 L-asparagine + 39 L-arginine + 49 L-threonine + 13 L-cysteine + 10 L-tryptophan + 21 L-methionine + 60 L-leucine + 41 L-valine + 38 L-isoleucine + 36 L-lysine + 33 L-proline + 13 L-histidine + 38 L-phenylalanine + 25 L-tyrosine  (cytoplasm)

2203. r_KLMA_10189_peptide_translation
   613 ATP + 1226 H2O + 613 GTP + 17 Val-tRNA(Val) + 23 Ile-tRNA(Ile) + 30 Leu-tRNA(Leu) + 5 Trp-tRNA(Trp) + 4 Met-tRNA(Met) + 2 Cys-tRNA(Cys) + 4 His-tRNA(His) + 9 Tyr-tRNA(Tyr) + 16 Ala-tRNA(Ala) + 10 Asn-tRNA(Asn) + 15 Gln-tRNA(Gln) + 20 Gly-tRNA(Gly) + 28 Lys-tRNA(Lys) + 14 Phe-tRNA(Phe) + 13 Pro-tRNA(Pro) + 18 Ser-tRNA(Ser) + 18 Thr-tRNA(Thr) + 19 Asp-tRNA(Asp) + 12 s_0428 + 29 s_0748 -> 1226 H+ + 613 ADP + 1226 phosphate + 613 GDP + 17 tRNA(Val), cytoplasmic + 23 tRNA(Ile), cytoplasmic + 30 tRNA(Leu), cytoplasmic + 5 tRNA(Trp), cytoplasmic + 4 tRNA(Met), cytoplasmic + 2 tRNA(Cys), cytoplasmic + 4 tRNA(His), cytoplasmic + 9 tRNA(Tyr), cytoplasmic + 16 tRNA(Ala), cytoplasmic + 10 tRNA(Asn), cytoplasmic + 15 tRNA(Gln), cytoplasmic + 20 tRNA(Gly), cytoplasmic + 28 tRNA(Lys), cytoplasmic + 14 tRNA(Phe), cytoplasmic + 13 tRNA(Pro), cytoplasmic + 18 tRNA(Ser), cytoplasmic + 18 tRNA(Thr), cytoplasmic + 19 tRNA(Asp), cytoplasmic + KLMA 10189 peptide + 12 s_1583 + 29 s_1591  (cytoplasm)

2204. KLMA_10189 folding into c (KLMA_10189_folding_c)
   KLMA 10189 peptide -> KLMA 10189 folding  (cytoplasm)

2205. r_0513_complex_formation
   KLMA 10189 folding -> r 0513 complex  (cytoplasm)

2206. KLMA_10189 Misfolding (KLMA_10189_misfold_c)
   KLMA 10189 folding -> KLMA 10189 misfolding  (cytoplasm)

2207. KLMA_10189 Misfolding (KLMA_10189_degradation_misfolding_c)
   KLMA 10189 misfolding -> KLMA 10189 subunit  (cytoplasm)

2208. r_KLMA_10189_subunit_degradation
   396 ATP + 396 H2O + KLMA 10189 subunit -> 396 H+ + 396 ADP + 396 phosphate + 20 L-glycine + 18 L-serine + 29 L-glutamate + 15 L-glutamine + 19 L-aspartate + 16 L-alanine + 10 L-asparagine + 12 L-arginine + 18 L-threonine + 2 L-cysteine + 5 L-tryptophan + 4 L-methionine + 30 L-leucine + 17 L-valine + 23 L-isoleucine + 28 L-lysine + 13 L-proline + 4 L-histidine + 14 L-phenylalanine + 9 L-tyrosine  (cytoplasm)

2209. r_KLMA_10192_peptide_translation
   1067 ATP + 2134 H2O + 1067 GTP + 36 Val-tRNA(Val) + 38 Ile-tRNA(Ile) + 51 Leu-tRNA(Leu) + 7 Trp-tRNA(Trp) + 12 Met-tRNA(Met) + 9 Cys-tRNA(Cys) + 19 His-tRNA(His) + 20 Tyr-tRNA(Tyr) + 42 Ala-tRNA(Ala) + 25 Asn-tRNA(Asn) + 13 Gln-tRNA(Gln) + 43 Gly-tRNA(Gly) + 33 Lys-tRNA(Lys) + 18 Phe-tRNA(Phe) + 28 Pro-tRNA(Pro) + 33 Ser-tRNA(Ser) + 26 Thr-tRNA(Thr) + 31 Asp-tRNA(Asp) + 14 s_0428 + 35 s_0748 -> 2134 H+ + 1067 ADP + 2134 phosphate + 1067 GDP + 36 tRNA(Val), cytoplasmic + 38 tRNA(Ile), cytoplasmic + 51 tRNA(Leu), cytoplasmic + 7 tRNA(Trp), cytoplasmic + 12 tRNA(Met), cytoplasmic + 9 tRNA(Cys), cytoplasmic + 19 tRNA(His), cytoplasmic + 20 tRNA(Tyr), cytoplasmic + 42 tRNA(Ala), cytoplasmic + 25 tRNA(Asn), cytoplasmic + 13 tRNA(Gln), cytoplasmic + 43 tRNA(Gly), cytoplasmic + 33 tRNA(Lys), cytoplasmic + 18 tRNA(Phe), cytoplasmic + 28 tRNA(Pro), cytoplasmic + 33 tRNA(Ser), cytoplasmic + 26 tRNA(Thr), cytoplasmic + 31 tRNA(Asp), cytoplasmic + KLMA 10192 peptide + 14 s_1583 + 35 s_1591  (cytoplasm)

2210. KLMA_10192 folding into c (KLMA_10192_folding_c)
   KLMA 10192 peptide -> KLMA 10192 folding  (cytoplasm)

2211. r_0497_fwd_complex_formation
   KLMA 10192 folding -> r 0497 fwd complex  (cytoplasm)

2212. r_0497_rvs_complex_formation
   KLMA 10192 folding -> r 0497 rvs complex  (cytoplasm)

2213. KLMA_10192 Misfolding (KLMA_10192_misfold_c)
   KLMA 10192 folding -> KLMA 10192 misfolding  (cytoplasm)

2214. KLMA_10192 Misfolding (KLMA_10192_degradation_misfolding_c)
   KLMA 10192 misfolding -> KLMA 10192 subunit  (cytoplasm)

2215. r_KLMA_10192_subunit_degradation
   691 ATP + 691 H2O + KLMA 10192 subunit -> 691 H+ + 691 ADP + 691 phosphate + 43 L-glycine + 33 L-serine + 35 L-glutamate + 13 L-glutamine + 31 L-aspartate + 42 L-alanine + 25 L-asparagine + 14 L-arginine + 26 L-threonine + 9 L-cysteine + 7 L-tryptophan + 12 L-methionine + 51 L-leucine + 36 L-valine + 38 L-isoleucine + 33 L-lysine + 28 L-proline + 19 L-histidine + 18 L-phenylalanine + 20 L-tyrosine  (cytoplasm)

2216. r_KLMA_10196_peptide_translation
   691 ATP + 1382 H2O + 691 GTP + 22 Val-tRNA(Val) + 21 Ile-tRNA(Ile) + 42 Leu-tRNA(Leu) + 7 Trp-tRNA(Trp) + 7 Met-tRNA(Met) + 9 His-tRNA(His) + 19 Tyr-tRNA(Tyr) + 19 Ala-tRNA(Ala) + 20 Asn-tRNA(Asn) + 10 Gln-tRNA(Gln) + 13 Gly-tRNA(Gly) + 32 Lys-tRNA(Lys) + 28 Phe-tRNA(Phe) + 10 Pro-tRNA(Pro) + 23 Ser-tRNA(Ser) + 21 Thr-tRNA(Thr) + 12 Asp-tRNA(Asp) + 15 s_0428 + 15 s_0748 -> 1382 H+ + 691 ADP + 1382 phosphate + 691 GDP + 22 tRNA(Val), cytoplasmic + 21 tRNA(Ile), cytoplasmic + 42 tRNA(Leu), cytoplasmic + 7 tRNA(Trp), cytoplasmic + 7 tRNA(Met), cytoplasmic + 9 tRNA(His), cytoplasmic + 19 tRNA(Tyr), cytoplasmic + 19 tRNA(Ala), cytoplasmic + 20 tRNA(Asn), cytoplasmic + 10 tRNA(Gln), cytoplasmic + 13 tRNA(Gly), cytoplasmic + 32 tRNA(Lys), cytoplasmic + 28 tRNA(Phe), cytoplasmic + 10 tRNA(Pro), cytoplasmic + 23 tRNA(Ser), cytoplasmic + 21 tRNA(Thr), cytoplasmic + 12 tRNA(Asp), cytoplasmic + KLMA 10196 peptide + 15 s_1583 + 15 s_1591  (cytoplasm)

2217. KLMA_10196_Post_translation_PSTA_sec_RAC_complex
   KLMA 10196 peptide -> KLMA 10196 translocate 1  (cytoplasm)

2218. KLMA_10196_Post_translation_PSTA_sec_Ssa1_Ydj1_Snl1_complex
   ATP + H2O + KLMA 10196 translocate 1 -> H+ + ADP + phosphate + KLMA 10196 translocate 2  (cytoplasm)

2219. KLMA_10196_Post_translation_PSTA_sec_SEC61SEC63C_complex
   KLMA 10196 translocate 2 -> KLMA 10196 translocate 3  (cytoplasm)

2220. r_KLMA_10216_peptide_translation
   1115 ATP + 2230 H2O + 1115 GTP + 25 Val-tRNA(Val) + 21 Ile-tRNA(Ile) + 34 Leu-tRNA(Leu) + 8 Trp-tRNA(Trp) + 6 Met-tRNA(Met) + 12 Cys-tRNA(Cys) + 2 His-tRNA(His) + 16 Tyr-tRNA(Tyr) + 49 Ala-tRNA(Ala) + 26 Asn-tRNA(Asn) + 27 Gln-tRNA(Gln) + 33 Gly-tRNA(Gly) + 28 Lys-tRNA(Lys) + 29 Phe-tRNA(Phe) + 23 Pro-tRNA(Pro) + 84 Ser-tRNA(Ser) + 77 Thr-tRNA(Thr) + 36 Asp-tRNA(Asp) + 4 s_0428 + 17 s_0748 -> 2230 H+ + 1115 ADP + 2230 phosphate + 1115 GDP + 25 tRNA(Val), cytoplasmic + 21 tRNA(Ile), cytoplasmic + 34 tRNA(Leu), cytoplasmic + 8 tRNA(Trp), cytoplasmic + 6 tRNA(Met), cytoplasmic + 12 tRNA(Cys), cytoplasmic + 2 tRNA(His), cytoplasmic + 16 tRNA(Tyr), cytoplasmic + 49 tRNA(Ala), cytoplasmic + 26 tRNA(Asn), cytoplasmic + 27 tRNA(Gln), cytoplasmic + 33 tRNA(Gly), cytoplasmic + 28 tRNA(Lys), cytoplasmic + 29 tRNA(Phe), cytoplasmic + 23 tRNA(Pro), cytoplasmic + 84 tRNA(Ser), cytoplasmic + 77 tRNA(Thr), cytoplasmic + 36 tRNA(Asp), cytoplasmic + KLMA 10216 peptide + 4 s_1583 + 17 s_1591  (cytoplasm)

2221. KLMA_10216 signal peptide recognition (KLMA_10216_co_translation_TC_sec_SRPC_complex)
   KLMA 10216 peptide -> KLMA 10216 translocate 1  (cytoplasm)

2222. KLMA_10216 signal peptide recognition (KLMA_10216_co_translation_TC_sec_SRC_complex)
   KLMA 10216 translocate 1 -> KLMA 10216 translocate 2  (cytoplasm)

2223. Biding of KLMA_10216-SRPC-SRC to the translocator SEC61C SRCPC and SRC dissociation (KLMA_10216_co_translation_TC_sec_SEC61C_complex)
   2 H2O + 2 GTP + KLMA 10216 translocate 2 -> H+ + 2 phosphate + 2 GDP + KLMA 10216 translocate 3  (cytoplasm)

2224. Biding of KLMA_10216-SRPC-SRC to the translocator SEC61C alternative SRCPC and SRC dissociation (KLMA_10216_co_translation_TC_sec_SSH1C_complex)
   2 H2O + 2 GTP + KLMA 10216 translocate 2 -> H+ + 2 phosphate + 2 GDP + KLMA 10216 translocate 3  (cytoplasm)

2225. r_KLMA_10220_peptide_translation
   787 ATP + 1574 H2O + 787 GTP + 29 Val-tRNA(Val) + 22 Ile-tRNA(Ile) + 41 Leu-tRNA(Leu) + 3 Trp-tRNA(Trp) + 6 Met-tRNA(Met) + 2 Cys-tRNA(Cys) + 8 His-tRNA(His) + 14 Tyr-tRNA(Tyr) + 34 Ala-tRNA(Ala) + 18 Asn-tRNA(Asn) + 14 Gln-tRNA(Gln) + 28 Gly-tRNA(Gly) + 35 Lys-tRNA(Lys) + 16 Phe-tRNA(Phe) + 17 Pro-tRNA(Pro) + 27 Ser-tRNA(Ser) + 23 Thr-tRNA(Thr) + 21 Asp-tRNA(Asp) + 9 s_0428 + 26 s_0748 -> 1574 H+ + 787 ADP + 1574 phosphate + 787 GDP + 29 tRNA(Val), cytoplasmic + 22 tRNA(Ile), cytoplasmic + 41 tRNA(Leu), cytoplasmic + 3 tRNA(Trp), cytoplasmic + 6 tRNA(Met), cytoplasmic + 2 tRNA(Cys), cytoplasmic + 8 tRNA(His), cytoplasmic + 14 tRNA(Tyr), cytoplasmic + 34 tRNA(Ala), cytoplasmic + 18 tRNA(Asn), cytoplasmic + 14 tRNA(Gln), cytoplasmic + 28 tRNA(Gly), cytoplasmic + 35 tRNA(Lys), cytoplasmic + 16 tRNA(Phe), cytoplasmic + 17 tRNA(Pro), cytoplasmic + 27 tRNA(Ser), cytoplasmic + 23 tRNA(Thr), cytoplasmic + 21 tRNA(Asp), cytoplasmic + KLMA 10220 peptide + 9 s_1583 + 26 s_1591  (cytoplasm)

2226. KLMA_10220 folding into c (KLMA_10220_folding_c)
   KLMA 10220 peptide -> KLMA 10220 folding  (cytoplasm)

2227. r_0638_complex_formation
   KLMA 10220 folding -> r 0638 complex  (cytoplasm)

2228. KLMA_10220 Misfolding (KLMA_10220_misfold_c)
   KLMA 10220 folding -> KLMA 10220 misfolding  (cytoplasm)

2229. KLMA_10220 Misfolding (KLMA_10220_degradation_misfolding_c)
   KLMA 10220 misfolding -> KLMA 10220 subunit  (cytoplasm)

2230. r_KLMA_10220_subunit_degradation
   509 ATP + 509 H2O + KLMA 10220 subunit -> 509 H+ + 509 ADP + 509 phosphate + 28 L-glycine + 27 L-serine + 26 L-glutamate + 14 L-glutamine + 21 L-aspartate + 34 L-alanine + 18 L-asparagine + 9 L-arginine + 23 L-threonine + 2 L-cysteine + 3 L-tryptophan + 6 L-methionine + 41 L-leucine + 29 L-valine + 22 L-isoleucine + 35 L-lysine + 17 L-proline + 8 L-histidine + 16 L-phenylalanine + 14 L-tyrosine  (cytoplasm)

2231. r_KLMA_10222_peptide_translation
   1087 ATP + 2174 H2O + 1087 GTP + 41 Val-tRNA(Val) + 36 Ile-tRNA(Ile) + 60 Leu-tRNA(Leu) + 3 Trp-tRNA(Trp) + 13 Met-tRNA(Met) + 4 Cys-tRNA(Cys) + 9 His-tRNA(His) + 19 Tyr-tRNA(Tyr) + 35 Ala-tRNA(Ala) + 17 Asn-tRNA(Asn) + 27 Gln-tRNA(Gln) + 35 Gly-tRNA(Gly) + 52 Lys-tRNA(Lys) + 20 Phe-tRNA(Phe) + 23 Pro-tRNA(Pro) + 33 Ser-tRNA(Ser) + 22 Thr-tRNA(Thr) + 39 Asp-tRNA(Asp) + 22 s_0428 + 33 s_0748 -> 2174 H+ + 1087 ADP + 2174 phosphate + 1087 GDP + 41 tRNA(Val), cytoplasmic + 36 tRNA(Ile), cytoplasmic + 60 tRNA(Leu), cytoplasmic + 3 tRNA(Trp), cytoplasmic + 13 tRNA(Met), cytoplasmic + 4 tRNA(Cys), cytoplasmic + 9 tRNA(His), cytoplasmic + 19 tRNA(Tyr), cytoplasmic + 35 tRNA(Ala), cytoplasmic + 17 tRNA(Asn), cytoplasmic + 27 tRNA(Gln), cytoplasmic + 35 tRNA(Gly), cytoplasmic + 52 tRNA(Lys), cytoplasmic + 20 tRNA(Phe), cytoplasmic + 23 tRNA(Pro), cytoplasmic + 33 tRNA(Ser), cytoplasmic + 22 tRNA(Thr), cytoplasmic + 39 tRNA(Asp), cytoplasmic + KLMA 10222 peptide + 22 s_1583 + 33 s_1591  (cytoplasm)

2232. r_KLMA_10231_peptide_translation
   1211 ATP + 2422 H2O + 1211 GTP + 42 Val-tRNA(Val) + 41 Ile-tRNA(Ile) + 62 Leu-tRNA(Leu) + 13 Trp-tRNA(Trp) + 17 Met-tRNA(Met) + 3 Cys-tRNA(Cys) + 16 His-tRNA(His) + 22 Tyr-tRNA(Tyr) + 40 Ala-tRNA(Ala) + 28 Asn-tRNA(Asn) + 17 Gln-tRNA(Gln) + 49 Gly-tRNA(Gly) + 32 Lys-tRNA(Lys) + 21 Phe-tRNA(Phe) + 32 Pro-tRNA(Pro) + 52 Ser-tRNA(Ser) + 30 Thr-tRNA(Thr) + 31 Asp-tRNA(Asp) + 21 s_0428 + 36 s_0748 -> 2422 H+ + 1211 ADP + 2422 phosphate + 1211 GDP + 42 tRNA(Val), cytoplasmic + 41 tRNA(Ile), cytoplasmic + 62 tRNA(Leu), cytoplasmic + 13 tRNA(Trp), cytoplasmic + 17 tRNA(Met), cytoplasmic + 3 tRNA(Cys), cytoplasmic + 16 tRNA(His), cytoplasmic + 22 tRNA(Tyr), cytoplasmic + 40 tRNA(Ala), cytoplasmic + 28 tRNA(Asn), cytoplasmic + 17 tRNA(Gln), cytoplasmic + 49 tRNA(Gly), cytoplasmic + 32 tRNA(Lys), cytoplasmic + 21 tRNA(Phe), cytoplasmic + 32 tRNA(Pro), cytoplasmic + 52 tRNA(Ser), cytoplasmic + 30 tRNA(Thr), cytoplasmic + 31 tRNA(Asp), cytoplasmic + KLMA 10231 peptide + 21 s_1583 + 36 s_1591  (cytoplasm)

2233. KLMA_10231 signal peptide recognition (KLMA_10231_co_translation_TC_sec_SRPC_complex)
   KLMA 10231 peptide -> KLMA 10231 translocate 1  (cytoplasm)

2234. KLMA_10231 signal peptide recognition (KLMA_10231_co_translation_TC_sec_SRC_complex)
   KLMA 10231 translocate 1 -> KLMA 10231 translocate 2  (cytoplasm)

2235. Biding of KLMA_10231-SRPC-SRC to the translocator SEC61C SRCPC and SRC dissociation (KLMA_10231_co_translation_TC_sec_SEC61C_complex)
   2 H2O + 2 GTP + KLMA 10231 translocate 2 -> H+ + 2 phosphate + 2 GDP + KLMA 10231 translocate 3  (cytoplasm)

2236. Biding of KLMA_10231-SRPC-SRC to the translocator SEC61C alternative SRCPC and SRC dissociation (KLMA_10231_co_translation_TC_sec_SSH1C_complex)
   2 H2O + 2 GTP + KLMA 10231 translocate 2 -> H+ + 2 phosphate + 2 GDP + KLMA 10231 translocate 3  (cytoplasm)

2237. r_KLMA_10234_peptide_translation
   865 ATP + 1730 H2O + 865 GTP + 28 Val-tRNA(Val) + 19 Ile-tRNA(Ile) + 41 Leu-tRNA(Leu) + 16 Trp-tRNA(Trp) + 9 Met-tRNA(Met) + 7 Cys-tRNA(Cys) + 11 His-tRNA(His) + 26 Tyr-tRNA(Tyr) + 19 Ala-tRNA(Ala) + 30 Asn-tRNA(Asn) + 25 Gln-tRNA(Gln) + 35 Gly-tRNA(Gly) + 21 Lys-tRNA(Lys) + 16 Phe-tRNA(Phe) + 15 Pro-tRNA(Pro) + 24 Ser-tRNA(Ser) + 19 Thr-tRNA(Thr) + 39 Asp-tRNA(Asp) + 11 s_0428 + 21 s_0748 -> 1730 H+ + 865 ADP + 1730 phosphate + 865 GDP + 28 tRNA(Val), cytoplasmic + 19 tRNA(Ile), cytoplasmic + 41 tRNA(Leu), cytoplasmic + 16 tRNA(Trp), cytoplasmic + 9 tRNA(Met), cytoplasmic + 7 tRNA(Cys), cytoplasmic + 11 tRNA(His), cytoplasmic + 26 tRNA(Tyr), cytoplasmic + 19 tRNA(Ala), cytoplasmic + 30 tRNA(Asn), cytoplasmic + 25 tRNA(Gln), cytoplasmic + 35 tRNA(Gly), cytoplasmic + 21 tRNA(Lys), cytoplasmic + 16 tRNA(Phe), cytoplasmic + 15 tRNA(Pro), cytoplasmic + 24 tRNA(Ser), cytoplasmic + 19 tRNA(Thr), cytoplasmic + 39 tRNA(Asp), cytoplasmic + KLMA 10234 peptide + 11 s_1583 + 21 s_1591  (cytoplasm)

2238. KLMA_10234 signal peptide recognition (KLMA_10234_co_translation_TC_sec_SRPC_complex)
   KLMA 10234 peptide -> KLMA 10234 translocate 1  (cytoplasm)

2239. KLMA_10234 signal peptide recognition (KLMA_10234_co_translation_TC_sec_SRC_complex)
   KLMA 10234 translocate 1 -> KLMA 10234 translocate 2  (cytoplasm)

2240. Biding of KLMA_10234-SRPC-SRC to the translocator SEC61C SRCPC and SRC dissociation (KLMA_10234_co_translation_TC_sec_SEC61C_complex)
   2 H2O + 2 GTP + KLMA 10234 translocate 2 -> H+ + 2 phosphate + 2 GDP + KLMA 10234 translocate 3  (cytoplasm)

2241. Biding of KLMA_10234-SRPC-SRC to the translocator SEC61C alternative SRCPC and SRC dissociation (KLMA_10234_co_translation_TC_sec_SSH1C_complex)
   2 H2O + 2 GTP + KLMA 10234 translocate 2 -> H+ + 2 phosphate + 2 GDP + KLMA 10234 translocate 3  (cytoplasm)

2242. r_KLMA_10243_peptide_translation
   555 ATP + 1110 H2O + 555 GTP + 18 Val-tRNA(Val) + 14 Ile-tRNA(Ile) + 36 Leu-tRNA(Leu) + 2 Trp-tRNA(Trp) + 10 Met-tRNA(Met) + 8 Cys-tRNA(Cys) + 4 His-tRNA(His) + 11 Tyr-tRNA(Tyr) + 11 Ala-tRNA(Ala) + 9 Asn-tRNA(Asn) + 12 Gln-tRNA(Gln) + 16 Gly-tRNA(Gly) + 27 Lys-tRNA(Lys) + 11 Phe-tRNA(Phe) + 11 Pro-tRNA(Pro) + 13 Ser-tRNA(Ser) + 14 Thr-tRNA(Thr) + 17 Asp-tRNA(Asp) + 10 s_0428 + 23 s_0748 -> 1110 H+ + 555 ADP + 1110 phosphate + 555 GDP + 18 tRNA(Val), cytoplasmic + 14 tRNA(Ile), cytoplasmic + 36 tRNA(Leu), cytoplasmic + 2 tRNA(Trp), cytoplasmic + 10 tRNA(Met), cytoplasmic + 8 tRNA(Cys), cytoplasmic + 4 tRNA(His), cytoplasmic + 11 tRNA(Tyr), cytoplasmic + 11 tRNA(Ala), cytoplasmic + 9 tRNA(Asn), cytoplasmic + 12 tRNA(Gln), cytoplasmic + 16 tRNA(Gly), cytoplasmic + 27 tRNA(Lys), cytoplasmic + 11 tRNA(Phe), cytoplasmic + 11 tRNA(Pro), cytoplasmic + 13 tRNA(Ser), cytoplasmic + 14 tRNA(Thr), cytoplasmic + 17 tRNA(Asp), cytoplasmic + KLMA 10243 peptide + 10 s_1583 + 23 s_1591  (cytoplasm)

2243. KLMA_10243 folding into c (KLMA_10243_folding_c)
   KLMA 10243 peptide -> KLMA 10243 folding  (cytoplasm)

2244. r_1029_fwd_complex_formation
   KLMA 10243 folding -> r 1029 fwd complex  (cytoplasm)

2245. r_1029_rvs_complex_formation
   KLMA 10243 folding -> r 1029 rvs complex  (cytoplasm)

2246. r_1036_complex_formation
   KLMA 10243 folding -> r 1036 complex  (cytoplasm)

2247. KLMA_10243 Misfolding (KLMA_10243_misfold_c)
   KLMA 10243 folding -> KLMA 10243 misfolding  (cytoplasm)

2248. KLMA_10243 Misfolding (KLMA_10243_degradation_misfolding_c)
   KLMA 10243 misfolding -> KLMA 10243 subunit  (cytoplasm)

2249. r_KLMA_10243_subunit_degradation
   358 ATP + 358 H2O + KLMA 10243 subunit -> 358 H+ + 358 ADP + 358 phosphate + 16 L-glycine + 13 L-serine + 23 L-glutamate + 12 L-glutamine + 17 L-aspartate + 11 L-alanine + 9 L-asparagine + 10 L-arginine + 14 L-threonine + 8 L-cysteine + 2 L-tryptophan + 10 L-methionine + 36 L-leucine + 18 L-valine + 14 L-isoleucine + 27 L-lysine + 11 L-proline + 4 L-histidine + 11 L-phenylalanine + 11 L-tyrosine  (cytoplasm)

2250. r_KLMA_10244_peptide_translation
   957 ATP + 1914 H2O + 957 GTP + 33 Val-tRNA(Val) + 26 Ile-tRNA(Ile) + 46 Leu-tRNA(Leu) + 17 Trp-tRNA(Trp) + 15 Met-tRNA(Met) + 3 Cys-tRNA(Cys) + 23 His-tRNA(His) + 23 Tyr-tRNA(Tyr) + 39 Ala-tRNA(Ala) + 24 Asn-tRNA(Asn) + 17 Gln-tRNA(Gln) + 32 Gly-tRNA(Gly) + 29 Lys-tRNA(Lys) + 22 Phe-tRNA(Phe) + 16 Pro-tRNA(Pro) + 28 Ser-tRNA(Ser) + 16 Thr-tRNA(Thr) + 27 Asp-tRNA(Asp) + 25 s_0428 + 17 s_0748 -> 1914 H+ + 957 ADP + 1914 phosphate + 957 GDP + 33 tRNA(Val), cytoplasmic + 26 tRNA(Ile), cytoplasmic + 46 tRNA(Leu), cytoplasmic + 17 tRNA(Trp), cytoplasmic + 15 tRNA(Met), cytoplasmic + 3 tRNA(Cys), cytoplasmic + 23 tRNA(His), cytoplasmic + 23 tRNA(Tyr), cytoplasmic + 39 tRNA(Ala), cytoplasmic + 24 tRNA(Asn), cytoplasmic + 17 tRNA(Gln), cytoplasmic + 32 tRNA(Gly), cytoplasmic + 29 tRNA(Lys), cytoplasmic + 22 tRNA(Phe), cytoplasmic + 16 tRNA(Pro), cytoplasmic + 28 tRNA(Ser), cytoplasmic + 16 tRNA(Thr), cytoplasmic + 27 tRNA(Asp), cytoplasmic + KLMA 10244 peptide + 25 s_1583 + 17 s_1591  (cytoplasm)

2251. KLMA_10244_Post_translation_PSTA_sec_RAC_complex
   KLMA 10244 peptide -> KLMA 10244 translocate 1  (cytoplasm)

2252. KLMA_10244_Post_translation_PSTA_sec_Ssa1_Ydj1_Snl1_complex
   ATP + H2O + KLMA 10244 translocate 1 -> H+ + ADP + phosphate + KLMA 10244 translocate 2  (cytoplasm)

2253. KLMA_10244_Post_translation_PSTA_sec_SEC61SEC63C_complex
   KLMA 10244 translocate 2 -> KLMA 10244 translocate 3  (cytoplasm)

2254. r_KLMA_10253_peptide_translation
   2353 ATP + 4706 H2O + 2353 GTP + 101 Val-tRNA(Val) + 72 Ile-tRNA(Ile) + 108 Leu-tRNA(Leu) + 8 Trp-tRNA(Trp) + 24 Met-tRNA(Met) + 11 Cys-tRNA(Cys) + 29 His-tRNA(His) + 33 Tyr-tRNA(Tyr) + 104 Ala-tRNA(Ala) + 40 Asn-tRNA(Asn) + 40 Gln-tRNA(Gln) + 93 Gly-tRNA(Gly) + 73 Lys-tRNA(Lys) + 44 Phe-tRNA(Phe) + 58 Pro-tRNA(Pro) + 67 Ser-tRNA(Ser) + 60 Thr-tRNA(Thr) + 81 Asp-tRNA(Asp) + 59 s_0428 + 71 s_0748 -> 4706 H+ + 2353 ADP + 4706 phosphate + 2353 GDP + 101 tRNA(Val), cytoplasmic + 72 tRNA(Ile), cytoplasmic + 108 tRNA(Leu), cytoplasmic + 8 tRNA(Trp), cytoplasmic + 24 tRNA(Met), cytoplasmic + 11 tRNA(Cys), cytoplasmic + 29 tRNA(His), cytoplasmic + 33 tRNA(Tyr), cytoplasmic + 104 tRNA(Ala), cytoplasmic + 40 tRNA(Asn), cytoplasmic + 40 tRNA(Gln), cytoplasmic + 93 tRNA(Gly), cytoplasmic + 73 tRNA(Lys), cytoplasmic + 44 tRNA(Phe), cytoplasmic + 58 tRNA(Pro), cytoplasmic + 67 tRNA(Ser), cytoplasmic + 60 tRNA(Thr), cytoplasmic + 81 tRNA(Asp), cytoplasmic + KLMA 10253 peptide + 59 s_1583 + 71 s_1591  (cytoplasm)

2255. KLMA_10253 folding into c (KLMA_10253_folding_c)
   KLMA 10253 peptide -> KLMA 10253 folding  (cytoplasm)

2256. r_0039_complex_formation
   KLMA 10253 folding -> r 0039 complex  (cytoplasm)

2257. KLMA_10253 Misfolding (KLMA_10253_misfold_c)
   KLMA 10253 folding -> KLMA 10253 misfolding  (cytoplasm)

2258. KLMA_10253 Misfolding (KLMA_10253_degradation_misfolding_c)
   KLMA 10253 misfolding -> KLMA 10253 subunit  (cytoplasm)

2259. r_KLMA_10253_subunit_degradation
   1527 ATP + 1527 H2O + KLMA 10253 subunit -> 1527 H+ + 1527 ADP + 1527 phosphate + 93 L-glycine + 67 L-serine + 71 L-glutamate + 40 L-glutamine + 81 L-aspartate + 104 L-alanine + 40 L-asparagine + 59 L-arginine + 60 L-threonine + 11 L-cysteine + 8 L-tryptophan + 24 L-methionine + 108 L-leucine + 101 L-valine + 72 L-isoleucine + 73 L-lysine + 58 L-proline + 29 L-histidine + 44 L-phenylalanine + 33 L-tyrosine  (cytoplasm)